1-Acyl-sn-glycero-3-phosphoglycerol (N-C16:0) metabolism (SMP0678904)

Organism: Bacteroides cellulosilyticus
Category: Metabolite Pathway / Metabolic
Propagated by homology from SMP0653502

Description:
The metabolism of 1-Acyl-sn-glycero-3-phosphoethanolamine compounds represents a tightly coordinated sequence of biosynthetic and degradative processes that connect lipid metabolism with central carbon pathways such as glycolysis. The pathway typically begins with the formation of glycerol 3-phosphate, generated through the NADPH-dependent reduction of dihydroxyacetone phosphate (DHAP) by glycerol-3-phosphate dehydrogenase, linking the lipid pathway to glycolytic intermediates. This glycerol 3-phosphate then serves as a foundational scaffold for phospholipid biosynthesis. In the first acylation step, glycerol-3-phosphate acyltransferase transfers an acyl group from a corresponding acyl-CoA (such as lauroyl-, myristoyl-, or palmitoyl-CoA) to the sn-1 position, producing a lysophosphatidic acid (LysoPA) species. A second acyl chain, typically unsaturated, is added at the sn-2 position by 1-acylglycerol-3-phosphate O-acyltransferase, forming a fully acylated phosphatidic acid (PA). This PA is then activated by CDP-diglyceride synthetase using cytidine triphosphate (CTP) to yield CDP-diacylglycerol (CDP-DG), a key intermediate in the biosynthesis of phospholipids. Through the action of phosphatidylserine synthase, L-serine is incorporated to form phosphatidylserine (PS), which is subsequently decarboxylated by phosphatidylserine decarboxylase to produce phosphatidylethanolamine (PE). This PE can then undergo N-acylation of its ethanolamine headgroup, catalyzed by phospholipase A1, which transfers an additional acyl group (often saturated) from an acyl-CoA to form 1-Acyl-sn-glycero-3-phosphoethanolamine (N-acyl-PE). At this point, the N-acyl-PE molecule may function as a membrane-associated signaling or structural lipid. However, it can also be routed back into central metabolism. Glycerophosphoryl diester phosphodiesterase hydrolyzes the compound to yield 1-acyl-sn-glycerol 3-phosphate, ethanolamine, and a proton. The liberated ethanolamine is further catabolized by ethanolamine ammonia-lyase, which converts it into acetaldehyde and ammonia. Acetaldehyde is then oxidized by acetaldehyde dehydrogenase in the presence of NAD⁺ and Coenzyme A to form acetyl-CoA, a core metabolic intermediate that feeds directly into the TCA cycle or glycolysis via the acetyl-CoA.